Phospholipid Biosynthesis CL(14:1(9Z)/16:0/16:0/16:0) (PW760252)

Organism: Escherichia coli
Category: Metabolic

Summary
Phospholipids are membrane components in E. coli. The major phospholipids of E. coli are phosphatidylethanolamine, phosphatidylglycerol and cardiolipin. All phospholipids contain sn-glycerol-3-phosphate esterified with fatty acids at the sn-1 and sn-2 positions. The reaction starts from a glycerone phosphate (dihydroxyacetone phosphate) produced in glycolysis. The glycerone phosphate is transformed to a sn-glycerol 3-phosphate (glycerol 3 phosphate) by NADPH driven glycerol-3-phosphate dehydrogenase. Sn-glycerol 3-phosphate is transformed to a 1-acyl-sn-glycerol 3-phosphate(1-oleyl-2-lyso-phosphatidate , 1-palmitoylglycerol 3-phosphate , 1-stearoyl-sn-glycerol 3-phosphate). This can be achieve by a sn-glycerol-3-phosphate 1-0-acyltransferase that interacts either with a long-chain acyl-CoA or with an acyl-[acp]. The 1-acyl-sn-glycerol 3-phosphate is transformed into a 1,2-diacyl-sn-glycerol 3-phosphate through a 1-acylglycerol-3-phosphate O-acyltransferase. This compound is then converted into a CPD-diacylglycerol through a CTP (phosphatidate cytididyltransferase. CPD-diacylglycerol can be transformed either to a L-1-phosphatidylserine or a L-1-phosphatidylglycerol-phosphate through a phosphatidylserine synthase or a phosphatidylglycerophosphate synthase respectively. The L-1-phosphatidylserine transforms into L-1-phosphatidylethanolamine through a phosphatidylserine decarboxylase, o the other hand L-1-phosphatidylglycerol-phosphate gets transformed into a L-1-phosphatidyl-glycerol through a phosphatidylglycerophosphatase. These 2 products combines produce a cardiolipin and a ethanolamine. The L-1 phosphatidyl-glycerol can also interact with cardiolipin synthase resulting in a glycerol and a cardiolipin.

References
PMID 26443744